359787.11 (emmamglass/PATHGENN): Benzoate degradation
Organism: Staphylococcus aureus subsp. aureus JH1
8 reactions and 10 genes.
The model file names no subsystems; reactions are grouped by the subsystem or pathway that their identifiers have in BiGG, VMH, KEGG or MetaCyc, so a group may be only a fragment of its pathway.
Gene identifiers with a prefix, such as psin:CAK95_14285, appear to be sequence matches in KEGG and can belong to other species.

reaction | equation | compartment | EC | gene rule | PMID
2,3-Dihydroxybenzoate carboxy-lyase | 2,3-Dihydroxybenzoate + H+ -> Catechol + CO2 | cytosol | 4.1.1.46 | psin:CAK95_14285 | -
Catechol:oxygen 2,3-oxidoreductase(decyclizing) | O2 + Catechol -> 2-Hydroxymuconic semialdehyde + H+ | cytosol | 1.13.11.2 | sau:SA2310 or sau:SA1037 | -
2-Hydroxy-4-oxobutane-1,2,4-tricarboxylate 2,3-hydro-lyase | 4-Carboxy-4-hydroxy-2-oxoadipate <-> 4-Oxalomesaconate + H2O | cytosol | 4.2.1.83 | mse:Msed_1056 | -
2,3-dihydroxybenzenesulfonate 2,3-dioxygenase | 3-Sulfocatechol + H2O + O2 -> 2-Hydroxymuconate + 2 H+ + Sulfite | cytosol | 1.13.11.2 | sau:SA2310 or sau:SA1037 | -
4-oxalocrotonate tautomerase | 2-Hydroxymuconate <-> 4-Oxalocrotonate | cytosol | 5.3.2.-, 5.3.2.6 | sac:SACOL1399 | -
4-Carboxymethylbut-3-en-4-olide enol-lactonohydrolase | 3-oxoadipate-enol-lactone + H2O <-> 3-Oxoadipate + H+ | cytosol | 3.1.1.24 | sscu:CEP64_11260 or pgq:FK545_10920 or pyg:AWM70_15485 | -
3-hydroxypimeloyl-CoA:NAD+ oxidoreductase | 3-Hydroxypimelyl-CoA + NAD <-> 3-Ketopimelyl-CoA + NADH + H+ | cytosol | 1.1.1.259 | sau:SA0224 | -
dicarboxylate 3oxoacyl-coa thiolase (c7:0) | 3-Ketopimelyl-CoA + CoA <-> Glutaryl-CoA + Acetyl-CoA | cytosol | 2.3.1.- | sah:SaurJH1_0221 | -

Genes: sah:SaurJH1_0221, psin:CAK95_14285, mse:Msed_1056, sau:SA2310, sau:SA1037, sscu:CEP64_11260, pgq:FK545_10920, pyg:AWM70_15485, sau:SA0224, sac:SACOL1399